iRJ1321_auto (pwendering/respiration_modelling): Amino acid metabolism: Arginine and proline metabolism
Organism: an organism or community that the file does not name
35 reactions and 44 genes.

- L-Glutamate + 2-Acetamido-5-oxopentanoate <=> 2-Oxoglutarate + N2-Acetyl-L-ornithine in the chloroplast. acetylornithine transaminase (EC 2.6.1.11), encoded by Naga_100874g1.
- L-Arginine + Oxygen => Water + Carbon dioxide + 4-Guanidinobutanamide in the cytoplasm. arginine 2-monooxygenase (EC 1.13.12.1), no gene assigned.
- Water + 4-Guanidinobutanamide => Ammonia + Proton + 4-Guanidinobutanoate in the cytoplasm. amidase (EC 3.5.1.4), encoded by (Naga_100055g13) or (Naga_100009g66) or (Naga_100007g125) or (Naga_100876g1) or (Naga_100145g14).
- Water + 4-Guanidinobutanoate => 4-Aminobutanoate + Urea in the cytoplasm. guanidinobutyrase (EC 3.5.3.7), no gene assigned.
- L-Glutamate + Adenosine 5-triphosphate => Adenosine 5-diphosphate + L-Glutamate 5-phosphate in the cytoplasm. glutamate 5-kinase (EC 2.7.2.11), encoded by Naga_100006g64.
- Proton + Reduced nicotinamide adenine dinucleotide phosphate + L-Glutamate 5-phosphate => Orthophosphate + Nicotinamide adenine dinucleotide phosphate + L-Glutamate 5-semialdehyde in the cytoplasm. glutamate-5-semialdehyde dehydrogenase (EC 1.2.1.41), encoded by Naga_100006g64.
- L-Glutamate 5-semialdehyde <=> Water + Proton + L-1-Pyrroline-5-carboxylate in the cytoplasm. Glutamate semialdehyde conversion, no gene assigned.
- 2 Proton + Reduced nicotinamide adenine dinucleotide phosphate + L-1-Pyrroline-5-carboxylate => Nicotinamide adenine dinucleotide phosphate + L-Proline in the cytoplasm. pyrroline-5-carboxylate reductase (EC 1.5.1.2), encoded by (Naga_100026g57) or (Naga_100033g35).
- 2-Oxoglutarate + Oxygen + L-Proline => Carbon dioxide + Succinate + L-Hydroxyproline in the cytoplasm. proline dioxygenase, encoded by (Naga_100371g2) or (Naga_100063g19) or (Naga_100005g62) or (Naga_100492g2) or (Naga_100021g38) or (Naga_100028g42) or (Naga_100090g13) or (Naga_100091g8).
- Proton + L-Arginine + Reduced nicotinamide adenine dinucleotide phosphate + Oxygen => Water + Nicotinamide adenine dinucleotide phosphate + Nomega-hydroxy-L-arginine in the cytoplasm. L-Arginine,NADPH:oxygen oxidoreductase (N-(omega)-hydroxyarginine-forming) (EC 1.14.13.39), encoded by Naga_100007g10.
- Proton + Reduced nicotinamide adenine dinucleotide phosphate + 2 Oxygen + 2 Nomega-hydroxy-L-arginine => 2 Water + 2 L-Citrulline + Nicotinamide adenine dinucleotide phosphate + 2 Nitric oxide in the cytoplasm. N-(omega)-Hydroxyarginine,NADPH:oxygen oxidoreductase (nitric-oxide-forming) (EC 1.14.13.39), encoded by Naga_100007g10.
- 3 Proton + 2 L-Arginine + 3 Reduced nicotinamide adenine dinucleotide phosphate + 4 Oxygen => 4 Water + 2 L-Citrulline + 3 Nicotinamide adenine dinucleotide phosphate + 2 Nitric oxide in the cytoplasm. nitric-oxide synthase (nadph dependent) (EC 1.14.13.39), encoded by Naga_100007g10.
- L-Glutamate + Acetyl coenzyme A => Proton + N-Acetyl-L-glutamate + Coenzyme A in the cytoplasm. amino-acid n-acetyltransferase (EC 2.3.1.1), encoded by (Naga_101699g1) or (Naga_100032g46).
- Adenosine 5-triphosphate + N-Acetyl-L-glutamate => Adenosine 5-diphosphate + N-Acetyl-L-glutamate 5-phosphate in the cytoplasm. acetylglutamate kinase (EC 2.7.2.8), encoded by Naga_100054g25.
- Proton + N-Acetyl-L-glutamate 5-phosphate + Reduced nicotinamide adenine dinucleotide phosphate <=> Orthophosphate + Nicotinamide adenine dinucleotide phosphate + 2-Acetamido-5-oxopentanoate in the cytoplasm. n-acetyl-gamma-glutamyl-phosphate reductase (EC 1.2.1.38), encoded by (Naga_100189g5) or (Naga_100054g25) or (Naga_100022g34).
- L-Glutamate + 2-Acetamido-5-oxopentanoate <=> 2-Oxoglutarate + N2-Acetyl-L-ornithine in the cytoplasm. acetylornithine transaminase (EC 2.6.1.11), encoded by Naga_100874g1.
- L-Glutamate + N2-Acetyl-L-ornithine => N-Acetyl-L-glutamate + L-Ornithine in the cytoplasm. glutamate n-acetyltransferase (EC 2.3.1.35), encoded by Naga_100032g46.
- Water + N2-Acetyl-L-ornithine => L-Ornithine + Acetate in the cytoplasm. acetylornithine deacetylase (EC 3.5.1.16), encoded by Naga_100107g7.
- Water + Proton + N-Acetyl-L-citrulline => L-Citrulline + Acetate in the cytoplasm. acetylornithine deacetylase (EC 3.5.1.16), encoded by Naga_100107g7.
- L-Glutamate + Water + Nicotinamide adenine dinucleotide phosphate => 2-Oxoglutarate + 2 Proton + Ammonia + Reduced nicotinamide adenine dinucleotide phosphate in the chloroplast. glutamate dehydrogenase (nadp+) (EC 1.4.1.4), encoded by (Naga_100063g22) or (Naga_103301g1) or (Naga_100005g23) or (Naga_100097g1) or (Naga_101061g3) or (Naga_101084g2).
- Water + 4-Guanidinobutanamide => Proton + Ammonia + 4-Guanidinobutanoate in the chloroplast. amidase (EC 3.5.1.4), encoded by (Naga_100055g13) or (Naga_100009g66) or (Naga_100007g125) or (Naga_100876g1) or (Naga_100145g14).
- Water + 4-Guanidinobutanamide => Ammonia + Proton + 4-Guanidinobutanoate in the mitochondrion. amidase (EC 3.5.1.4), encoded by (Naga_100055g13) or (Naga_100009g66) or (Naga_100007g125) or (Naga_100876g1) or (Naga_100145g14).
- Water + L-Arginine => L-Ornithine + Urea in the mitochondrion. arginase (EC 3.5.3.1), encoded by Naga_100027g42.
- Carbamoyl phosphate + L-Ornithine <=> Orthophosphate + L-Citrulline in the mitochondrion. ornithine carbamoyltransferase (EC 2.1.3.3), encoded by Naga_100402g6.
- 2-Oxoglutarate + L-Ornithine => L-Glutamate + L-Glutamate 5-semialdehyde in the mitochondrion. ornithine aminotransferase (EC 2.6.1.13), encoded by Naga_100419g4.
- L-Ornithine => Ammonia + Proton + L-Proline in the mitochondrion. ornithine cyclodeaminase (EC 4.3.1.12), encoded by Naga_100781g1.
- Flavin adenine dinucleotide + L-Proline => Proton + L-1-Pyrroline-5-carboxylate + FADH2 in the mitochondrion. proline dehydrogenase (EC 1.5.99.8), encoded by Naga_100141g8.
- 2 Proton + L-1-Pyrroline-5-carboxylate + Reduced nicotinamide adenine dinucleotide phosphate => Nicotinamide adenine dinucleotide phosphate + L-Proline in the mitochondrion. pyrroline-5-carboxylate reductase (EC 1.5.1.2), encoded by (Naga_100026g57) or (Naga_100033g35).
- Proton + L-Ornithine => Carbon dioxide + Putrescine in the mitochondrion. ornithine decarboxylase (EC 4.1.1.17), encoded by Naga_100004g4.
- Water + Nicotinamide adenine dinucleotide + N4-Acetylaminobutanal => 2 Proton + Reduced nicotinamide adenine dinucleotide + 4-Acetamidobutanoate in the cytoplasm. aldehyde dehydrogenase (nad+) (EC 1.2.1.3), encoded by (Naga_100154g13) or (Naga_100963g2) or (Naga_102301g1) or (Naga_101241g2) or (Naga_100048g7).
- Water + Nicotinamide adenine dinucleotide + N4-Acetylaminobutanal => 2 Proton + Reduced nicotinamide adenine dinucleotide + 4-Acetamidobutanoate in the mitochondrion. aldehyde dehydrogenase (nad+) (EC 1.2.1.3), encoded by (Naga_100154g13) or (Naga_100963g2) or (Naga_102301g1) or (Naga_101241g2) or (Naga_100048g7).
- Proton + L-Arginine => Carbon dioxide + Agmatine in the cytoplasm. arginine decarboxylase (EC 4.1.1.19), encoded by (Naga_100233g4) or (Naga_100059g8).
- Water + Agmatine => Ammonia + Proton + N-Carbamoylputrescine in the cytoplasm. agmatine deiminase (EC 3.5.3.12), encoded by Naga_100001g224.
- Proton + L-Arginine => Carbon dioxide + Agmatine in the mitochondrion. arginine decarboxylase (EC 4.1.1.19), encoded by (Naga_100233g4) or (Naga_100059g8).
- Water + Nicotinamide adenine dinucleotide + N-Succinyl-L-glutamate 5-semialdehyde => 2 Proton + Reduced nicotinamide adenine dinucleotide + N-Succinyl-L-glutamate in the chloroplast. succinylglutamate-semialdehyde dehydrogenase (EC 1.2.1.71), encoded by Naga_100154g13.

Genes: Naga_100189g5, Naga_100054g25, Naga_100022g34, Naga_100402g6, Naga_100874g1, Naga_100141g8, Naga_100001g224, Naga_100371g2, Naga_100063g19, Naga_100005g62, Naga_100492g2, Naga_100021g38, Naga_100028g42, Naga_100090g13, Naga_100091g8, Naga_100006g64, Naga_100007g10, Naga_100032g46, Naga_101699g1, Naga_100107g7, Naga_100419g4, Naga_100781g1, Naga_100063g22, Naga_103301g1, Naga_100005g23, Naga_100097g1, Naga_101061g3, Naga_101084g2, Naga_100004g4, Naga_100055g13, Naga_100009g66, Naga_100007g125, Naga_100876g1, Naga_100145g14, Naga_100026g57, Naga_100033g35, Naga_100027g42, Naga_100154g13, Naga_100963g2, Naga_102301g1, Naga_101241g2, Naga_100048g7, Naga_100233g4, Naga_100059g8